Glucosinolate biosynthesis in Photorhabdus asymbiotica
Subsystem of 291112.3 (emmamglass/ProbioticsAndWomensHealth), a genome-scale metabolic model of Photorhabdus asymbiotica. It holds 6 reactions and 1 gene.
The model file names no subsystems; reactions are grouped by the subsystem or pathway that their identifiers have in BiGG, VMH, KEGG or MetaCyc, so a group may be only a fragment of its pathway.
Identifiers like pay:PAU_01095 are KEGG genes, often of other species, which seem to stand in for this genome's matching genes.

1. 2-(2'-methylthio)ethylmalate hydroxymutase (rxn13975_c), EC 5.4.4.-
   2-(2'-Methylthio)ethylmalate <=> 3-(2'-Methylthio)ethylmalate  (cytosol)
   Genes: pay:PAU_01095

2. 2-(3'-methylthio)heptylmalate hydroxymutase (rxn14156_c), EC 5.4.4.-
   2-(7'-Methylthio)heptylmalate <=> 3-(7'-Methylthio)heptylmalate  (cytosol)
   Genes: pay:PAU_01095

3. 2-(3'-methylthio)butylmalate hydroxymutase (rxn14059_c), EC 5.4.4.-
   2-(4'-Methylthio)butylmalate <=> 3-(4'-Methylthio)butylmalate  (cytosol)
   Genes: pay:PAU_01095

4. 2-(3'-methylthio)pentylmalate hydroxymutase (rxn14278_c), EC 5.4.4.-
   2-(5'-Methylthio)pentylmalate <=> 3-(5'-Methylthio)pentylmalate  (cytosol)
   Genes: pay:PAU_01095

5. 2-(3'-methylthio)hexylmalate hydroxymutase (rxn13995_c), EC 5.4.4.-
   2-(6'-Methylthio)hexylmalate <=> 3-(6'-Methylthio)hexylmalate  (cytosol)
   Genes: pay:PAU_01095

6. 2-(3'-methylthio)propylmalate hydroxymutase (rxn14248_c), EC 5.4.4.-
   2-(3'-Methylthio)propylmalate <=> 3-(3'-Methylthio)propylmalate  (cytosol)
   Genes: pay:PAU_01095